Ubiquinone and other pterpenoids biosynthesis in an organism or community that the file does not name
Subsystem of bg11-EX_photon_e:478.046-control_1h_30Context_Model (extrevaro/e-merlin), a genome-scale metabolic model of an organism or community that the file does not name. It holds 7 reactions and 5 genes.
The model file names no subsystems; reactions are grouped by the subsystem or pathway that their identifiers have in BiGG, VMH, KEGG or MetaCyc, so a group may be only a fragment of its pathway.

reaction | equation | compartment | EC | gene rule | PMID
HGPHT: Homogenitisate phytyltransferase | Homogentisate C8H7O4 + H+ + Phytyl diphosphate → CO2 + Diphosphate + 2-Methyl-6-phytylquinol | cytosol | 2.5.1.115 | SGL_RS08065 | -
MPBQ: 2-methyl-6-phytylbenzoquinone methyltransferase | S-Adenosyl-L-methionine + 2-Methyl-6-phytylquinol ⇌ H+ + S-Adenosyl-L-homocysteine + 2,3-Dimethyl-5-phytylquinol | cytosol | 2.1.1.295 | SGL_RS11800 | -
TOCOPHS1: Tocopherol cyclase (g) | 2,3-Dimethyl-5-phytylquinol ⇌ Gamma-Tocopherol | cytosol | 5.5.1.24 | SGL_RS08070 | -
TOCOPHOM1: Tocopherol O-methyltransferase | S-Adenosyl-L-methionine + Gamma-Tocopherol ⇌ H+ + S-Adenosyl-L-homocysteine + Alpha-Tocopherol | cytosol | 2.1.1.95 | SGL_RS15350 | -
TOCOPHOM2: Tocopherol O-methyltransferase(2) | S-Adenosyl-L-methionine + Delta-Tocopherol ⇌ H+ + S-Adenosyl-L-homocysteine + Beta-Tocopherol | cytosol | 2.1.1.95 | SGL_RS15350 | -
TOCOPHS2: Tocopherol cyclase (d) | 2-Methyl-6-phytylquinol → Delta-Tocopherol | cytosol | 5.5.1.24 | SGL_RS08070 | -
DHNAPHT: 1,4-dihydroxy-2-naphthoate phytyltransferase | 2 Oxidized ferredoxin + Phytyl diphosphate + 1,4-Dihydroxy-2-naphthoate → H+ + CO2 + Diphosphate + 2 Reduced ferredoxin + Demethylphylloquinone | cytosol | - | SGL_RS09385 | -